A KEGG organism pathway
Organism: Rhizobium phaseoli (Prokaryotes > Bacteria > Alphaproteobacteria > Rhizobium)
Projected from a reference pathway through KEGG orthologs, so not all of it need apply to this organism.

Reaction sequence 1
Step 1: ADP => dADP. dADP + Thioredoxin disulfide + H2O <=> Thioredoxin + ADP (R02017, EC 1.17.4.1). Catalysed by ribonucleoside-diphosphate reductase alpha chain: nrdJ (AMC79_CH01878), nrdE (AMC79_CH03919); ribonucleoside-diphosphate reductase beta chain: nrdF (AMC79_CH03918).
Step 2: dADP <=> dATP. ATP + dADP <=> ADP + dATP (R01137, EC 2.7.4.6). Catalysed by nucleoside-diphosphate kinase: ndk (AMC79_CH01492).
Step 3: New starting compound: GDP => dGDP. dGDP + Thioredoxin disulfide + H2O <=> GDP + Thioredoxin (R02019, EC 1.17.4.1). Catalysed by ribonucleoside-diphosphate reductase alpha chain: nrdJ, nrdE; ribonucleoside-diphosphate reductase beta chain: nrdF.
Step 4: dGDP <=> dGTP. ATP + dGDP <=> ADP + dGTP (R01857, EC 2.7.4.6). Catalysed by nucleoside-diphosphate kinase: ndk.
Step 5: New starting compound: CDP => dCDP. dCDP + Thioredoxin disulfide + H2O <=> Thioredoxin + CDP (R02024, EC 1.17.4.1). Catalysed by ribonucleoside-diphosphate reductase alpha chain: nrdJ, nrdE; ribonucleoside-diphosphate reductase beta chain: nrdF.
Step 6: dCDP <=> dCTP. ATP + dCDP <=> ADP + dCTP (R02326, EC 2.7.4.6). Catalysed by nucleoside-diphosphate kinase: ndk.
Step 7: New starting compound: UDP <=> dUDP. dUDP + Thioredoxin disulfide + H2O <=> Thioredoxin + UDP (R02018, EC 1.17.4.1). Catalysed by ribonucleoside-diphosphate reductase alpha chain: nrdJ, nrdE; ribonucleoside-diphosphate reductase beta chain: nrdF.
Step 8: dUDP <=> dUTP. ATP + dUDP <=> ADP + dUTP (R02331, EC 2.7.4.6). Catalysed by nucleoside-diphosphate kinase: ndk.

Reaction sequence 2
Step 1: UDP <=> dUDP. Reaction R02018 (nrdJ, nrdE, nrdF), as in step 7 of reaction sequence 1.
Step 2: dUDP <=> dUTP. Reaction R02331 (ndk), as in step 8 of reaction sequence 1.
Step 3: dUTP => dUMP. dUTP + H2O <=> dUMP + Diphosphate (R02100, EC 3.6.1.23). Catalysed by dUTP diphosphatase: dut (AMC79_CH00371).
Step 4: dUMP => dTMP. dUMP + 5,10-Methylenetetrahydrofolate <=> Dihydrofolate + dTMP (R02101, EC 2.1.1.45). Catalysed by thymidylate synthase: thyA (AMC79_CH02957).
Step 5: dTMP => dTDP. ATP + dTMP <=> ADP + dTDP (R02094, EC 2.7.4.9). Catalysed by dTMP kinase: tmk (AMC79_CH02294).
Step 6: dTDP <=> dTTP. ATP + dTDP <=> ADP + dTTP (R02093, EC 2.7.4.6). Catalysed by nucleoside-diphosphate kinase: ndk.

Reaction sequence 3
Step 1: IMP => Xanthosine 5'-phosphate. IMP + NAD+ + H2O <=> Xanthosine 5'-phosphate + NADH + H+ (R01130, EC 1.1.1.205). Catalysed by IMP dehydrogenase: guaB (AMC79_CH00819).
Step 2: Xanthosine 5'-phosphate => GMP. ATP + Xanthosine 5'-phosphate + Ammonia <=> AMP + Diphosphate + GMP (R01230, EC 6.3.5.2). Catalysed by GMP synthase (glutamine-hydrolysing): guaA (AMC79_CH00337), AMC79_CH04127. Alternatively: ATP + Xanthosine 5'-phosphate + L-Glutamine + H2O <=> AMP + Diphosphate + GMP + L-Glutamate (R01231, EC 6.3.5.2). Catalysed by GMP synthase (glutamine-hydrolysing): guaA, AMC79_CH04127.
Step 3: GMP <=> GDP. ATP + GMP <=> ADP + GDP (R00332, EC 2.7.4.8). Catalysed by guanylate kinase: gmk (AMC79_CH01475).
Step 4: GDP <=> GTP. ATP + GDP <=> ADP + GTP (R00330, EC 2.7.4.6). Catalysed by nucleoside-diphosphate kinase: ndk.

Reaction sequence 4
Step 1: UMP <=> UDP. ATP + UMP <=> ADP + UDP (R00158, EC 2.7.4.22). Catalysed by uridylate kinase: pyrH (AMC79_CH02095).
Step 2: UDP <=> UTP. ATP + UDP <=> ADP + UTP (R00156, EC 2.7.4.6). Catalysed by nucleoside-diphosphate kinase: ndk.
Step 3: UTP => CTP. ATP + UTP + Ammonia <=> ADP + Orthophosphate + CTP (R00571, EC 6.3.4.2). Catalysed by CTP synthase: pyrG (AMC79_CH02321). Alternatively: ATP + UTP + L-Glutamine + H2O <=> ADP + Orthophosphate + CTP + L-Glutamate (R00573, EC 6.3.4.2). Catalysed by CTP synthase: pyrG.
Step 4: CTP <=> CDP. ATP + CDP <=> ADP + CTP (R00570, EC 2.7.4.6). Catalysed by nucleoside-diphosphate kinase: ndk.

Reaction sequence 5 (genes listed for only part of it)
Step 1: AMP => IMP. Reaction R00181. No gene is listed for this step.
Step 2: IMP => Inosine. IMP + H2O <=> Inosine + Orthophosphate (R01126, EC 3.1.3.5). Catalysed by 5'/3'-nucleotidase: surE-1 (AMC79_CH01954), surE-2 (AMC79_PD00739); 5'-nucleotidase / UDP-sugar diphosphatase: AMC79_CH03732.
Step 3: From the substrate of step 1: AMP => Adenosine. AMP + H2O <=> Adenosine + Orthophosphate (R00183, EC 3.1.3.5). Catalysed by 5'/3'-nucleotidase: surE-1, surE-2; 5'-nucleotidase / UDP-sugar diphosphatase: AMC79_CH03732.
Step 4: Adenosine => Inosine. Adenosine + H2O <=> Inosine + Ammonia (R01560, EC 3.5.4.4). Catalysed by adenosine deaminase: AMC79_CH00247; purine-nucleoside/S-methyl-5'-thioadenosine phosphorylase / adenosine deaminase: AMC79_CH03179.
Step 5: Inosine <=> Hypoxanthine. Inosine + Orthophosphate <=> Hypoxanthine + alpha-D-Ribose 1-phosphate (R01863, EC 2.4.2.1). Catalysed by purine-nucleoside phosphorylase: deoD (AMC79_CH00242); purine-nucleoside/S-methyl-5'-thioadenosine phosphorylase / adenosine deaminase: AMC79_CH03179.
Step 6: Hypoxanthine => Xanthine. Hypoxanthine + NAD+ + H2O <=> Xanthine + NADH + H+ (R01768, EC 1.17.1.4). Catalysed by xanthine dehydrogenase small subunit: xdhA (AMC79_CH03287); xanthine dehydrogenase large subunit: xdhB (AMC79_CH03288).
Step 7: Xanthine => Urate. Xanthine + NAD+ + H2O <=> Urate + NADH + H+ (R02103, EC 1.17.1.4). Catalysed by xanthine dehydrogenase small subunit: xdhA; xanthine dehydrogenase large subunit: xdhB.

Reaction sequence 6
Step 1: IMP => N6-(1,2-Dicarboxyethyl)-AMP. GTP + IMP + L-Aspartate <=> GDP + Orthophosphate + N6-(1,2-Dicarboxyethyl)-AMP (R01135, EC 6.3.4.4). Catalysed by adenylosuccinate synthase: purA (AMC79_CH03506), AMC79_CH04139.
Step 2: N6-(1,2-Dicarboxyethyl)-AMP => AMP. N6-(1,2-Dicarboxyethyl)-AMP <=> Fumarate + AMP (R01083, EC 4.3.2.2). Catalysed by adenylosuccinate lyase: purB (AMC79_CH02413).
Step 3: AMP <=> ADP. ATP + AMP <=> 2 ADP (R00127, EC 2.7.4.3). Catalysed by adenylate kinase: adk (AMC79_CH01740).
Step 4: ADP <=> ATP. ATP + NDP <=> ADP + Nucleoside triphosphate (R00331, EC 2.7.4.6). Catalysed by nucleoside-diphosphate kinase: ndk.

Reaction sequence 7
Step 1: GMP => Guanosine. GMP + H2O <=> Guanosine + Orthophosphate (R01227, EC 3.1.3.5). Catalysed by 5'/3'-nucleotidase: surE-1, surE-2; 5'-nucleotidase / UDP-sugar diphosphatase: AMC79_CH03732.
Step 2: Guanosine <=> Guanine. Guanosine + Orthophosphate <=> Guanine + alpha-D-Ribose 1-phosphate (R02147, EC 2.4.2.1). Catalysed by purine-nucleoside phosphorylase: deoD; purine-nucleoside/S-methyl-5'-thioadenosine phosphorylase / adenosine deaminase: AMC79_CH03179.
Step 3: Guanine => Xanthine. Guanine + H2O <=> Xanthine + Ammonia (R01676, EC 3.5.4.3). Catalysed by guanine deaminase: guaD (AMC79_CH03295).
Step 4: Xanthine => Urate. Reaction R02103 (xdhA, xdhB), as in step 7 of reaction sequence 5.

Further reactions
AMP => Adenine. AMP + H2O <=> Adenine + D-Ribose 5-phosphate (R00182, EC 3.2.2.4). Catalysed by AMP nucleosidase: amn (AMC79_CH01380).
Adenine <=> AMP. AMP + Diphosphate <=> Adenine + 5-Phospho-alpha-D-ribose 1-diphosphate (R00190, EC 2.4.2.7). Catalysed by adenine phosphoribosyltransferase: apt (AMC79_CH03195).
Adenine => Hypoxanthine. Adenine + H2O <=> Hypoxanthine + Ammonia (R01244, EC 3.5.4.2). Catalysed by adenine deaminase: ade-1 (AMC79_CH03254), ade-2 (AMC79_CH03585).
Hypoxanthine => IMP. IMP + Diphosphate <=> Hypoxanthine + 5-Phospho-alpha-D-ribose 1-diphosphate (R01132, EC 2.4.2.8). Catalysed by hypoxanthine phosphoribosyltransferase: hpt (AMC79_CH04005).
dGTP => Deoxyguanosine. dGTP + H2O <=> Deoxyguanosine + Triphosphate (R01856, EC 3.1.5.1). Catalysed by dGTPase: AMC79_CH01944.
dGMP => Deoxyguanosine. dGMP + H2O <=> Deoxyguanosine + Orthophosphate (R01968, EC 3.1.3.5, 3.1.3.89). Catalysed by 5'/3'-nucleotidase: surE-1, surE-2; 5'-nucleotidase: AMC79_CH01429; 5'-nucleotidase / UDP-sugar diphosphatase: AMC79_CH03732.
Deoxyguanosine <=> Guanine. Deoxyguanosine + Orthophosphate <=> Guanine + 2-Deoxy-D-ribose 1-phosphate (R01969, EC 2.4.2.1). Catalysed by purine-nucleoside phosphorylase: deoD.
Guanine => GMP. GMP + Diphosphate <=> Guanine + 5-Phospho-alpha-D-ribose 1-diphosphate (R01229, EC 2.4.2.22, 2.4.2.8). Catalysed by hypoxanthine phosphoribosyltransferase: hpt; xanthine phosphoribosyltransferase: gpt (AMC79_CH01880).
dGMP <=> dGDP. ATP + dGMP <=> ADP + dGDP (R02090, EC 2.7.4.8). Catalysed by guanylate kinase: gmk.
Cytosine => Uracil. Cytosine + H2O <=> Uracil + Ammonia (R00974, EC 3.5.4.1). Catalysed by cytosine/creatinine deaminase: AMC79_PD00109, codA (AMC79_PD00221).
Uracil => UMP. UMP + Diphosphate <=> Uracil + 5-Phospho-alpha-D-ribose 1-diphosphate (R00966, EC 2.4.2.9). Catalysed by uracil phosphoribosyltransferase: upp (AMC79_CH00246).
UMP => Uridine. UMP + H2O <=> Uridine + Orthophosphate (R00963, EC 3.1.3.5). Catalysed by 5'/3'-nucleotidase: surE-1, surE-2; 5'-nucleotidase / UDP-sugar diphosphatase: AMC79_CH03732.
CMP => Cytidine. CMP + H2O <=> Cytidine + Orthophosphate (R00511, EC 3.1.3.5). Catalysed by 5'/3'-nucleotidase: surE-1, surE-2; 5'-nucleotidase / UDP-sugar diphosphatase: AMC79_CH03732.
CMP <=> CDP. ATP + CMP <=> ADP + CDP (R00512, EC 2.7.4.25). Catalysed by CMP/dCMP kinase: cmk (AMC79_CH00104).
Cytidine => Uridine. Cytidine + H2O <=> Uridine + Ammonia (R01878, EC 3.5.4.5). Catalysed by cytidine deaminase: cdd (AMC79_CH00241).
dUMP => dUDP. ATP + dUMP <=> ADP + dUDP (R02098, EC 2.7.4.9). Catalysed by dTMP kinase: tmk.
dUMP => Deoxyuridine. dUMP + H2O <=> Deoxyuridine + Orthophosphate (R02102, EC 3.1.3.5, 3.1.3.89). Catalysed by 5'/3'-nucleotidase: surE-1, surE-2; 5'-nucleotidase: AMC79_CH01429; 5'-nucleotidase / UDP-sugar diphosphatase: AMC79_CH03732.
Deoxyuridine => dUMP. ATP + Deoxyuridine <=> ADP + dUMP (R02099, EC 2.7.1.21). Catalysed by thymidine kinase: tdk (AMC79_CH03244).
dCMP => Deoxycytidine. dCMP + H2O <=> Deoxycytidine + Orthophosphate (R01664, EC 3.1.3.5, 3.1.3.89). Catalysed by 5'/3'-nucleotidase: surE-1, surE-2; 5'-nucleotidase: AMC79_CH01429; 5'-nucleotidase / UDP-sugar diphosphatase: AMC79_CH03732.
dCMP <=> dCDP. ATP + dCMP <=> ADP + dCDP (R01665, EC 2.7.4.25). Catalysed by CMP/dCMP kinase: cmk.
Deoxycytidine => Deoxyuridine. Deoxycytidine + H2O <=> Deoxyuridine + Ammonia (R02485, EC 3.5.4.5). Catalysed by cytidine deaminase: cdd.
dCTP => dUTP. dCTP + H2O <=> dUTP + Ammonia (R02325, EC 3.5.4.13). Catalysed by dCTP deaminase: AMC79_CH00561, dcd (AMC79_PC00012).
dTMP => Thymidine. dTMP + H2O <=> Thymidine + Orthophosphate (R01569, EC 3.1.3.5, 3.1.3.89). Catalysed by 5'/3'-nucleotidase: surE-1, surE-2; 5'-nucleotidase: AMC79_CH01429; 5'-nucleotidase / UDP-sugar diphosphatase: AMC79_CH03732.
Thymidine => dTMP. ATP + Thymidine <=> ADP + dTMP (R01567, EC 2.7.1.21). Catalysed by thymidine kinase: tdk.
Thymidine <=> Thymine. Thymidine + Orthophosphate <=> Thymine + 2-Deoxy-D-ribose 1-phosphate (R01570, EC 2.4.2.4). Catalysed by thymidine phosphorylase: deoA (AMC79_CH00244).
dTTP => dTMP. dTTP + H2O <=> dTMP + Diphosphate (R11323, EC 3.6.1.9, 3.6.1.-). Catalysed by nucleoside triphosphate diphosphatase: mazG (AMC79_CH02147); nucleoside triphosphate pyrophosphatase: AMC79_CH00002, AMC79_CH00623.
Adenosine <=> Adenine. Adenosine + Orthophosphate <=> Adenine + alpha-D-Ribose 1-phosphate (R01561, EC 2.4.2.1). Catalysed by purine-nucleoside phosphorylase: deoD; purine-nucleoside/S-methyl-5'-thioadenosine phosphorylase / adenosine deaminase: AMC79_CH03179.
Xanthine => Xanthosine 5'-phosphate. Xanthosine 5'-phosphate + Diphosphate <=> Xanthine + 5-Phospho-alpha-D-ribose 1-diphosphate (R02142, EC 2.4.2.22, 2.4.2.8). Catalysed by hypoxanthine phosphoribosyltransferase: hpt; xanthine phosphoribosyltransferase: gpt.
Xanthosine 5'-phosphate => Xanthosine. Xanthosine 5'-phosphate + H2O <=> Xanthosine + Orthophosphate (R02719, EC 3.1.3.5). Catalysed by 5'/3'-nucleotidase: surE-1, surE-2; 5'-nucleotidase / UDP-sugar diphosphatase: AMC79_CH03732.
Xanthosine <=> Xanthine. Xanthosine + Orthophosphate <=> Xanthine + alpha-D-Ribose 1-phosphate (R02297, EC 2.4.2.1). Catalysed by purine-nucleoside phosphorylase: deoD.
ATP => AMP. ATP + H2O <=> AMP + Diphosphate (R00087, EC 3.6.1.9). Catalysed by nucleoside triphosphate diphosphatase: mazG.
GTP => GMP. GTP + H2O <=> GMP + Diphosphate (R00426, EC 3.6.1.9). Catalysed by nucleoside triphosphate diphosphatase: mazG.
UTP => UMP. UTP + H2O <=> UMP + Diphosphate (R00662, EC 3.6.1.9, 3.6.1.-). Catalysed by nucleoside triphosphate diphosphatase: mazG; nucleoside triphosphate pyrophosphatase: AMC79_CH00002, AMC79_CH00623.
CTP => CMP. CTP + H2O <=> CMP + Diphosphate (R00515, EC 3.6.1.9, 3.6.1.-). Catalysed by nucleoside triphosphate diphosphatase: mazG; nucleoside triphosphate pyrophosphatase: AMC79_CH00002, AMC79_CH00623.
XTP => Xanthosine 5'-phosphate. XTP + H2O <=> Xanthosine 5'-phosphate + Diphosphate (R02720, EC 3.6.1.66). Catalysed by XTP/dITP diphosphohydrolase: AMC79_CH00402.
dIDP <=> dITP. ATP + dIDP <=> ADP + dITP (R03530, EC 2.7.4.6). Catalysed by nucleoside-diphosphate kinase: ndk.
dITP => 2'-Deoxyinosine 5'-phosphate. dITP + H2O <=> 2'-Deoxyinosine 5'-phosphate + Diphosphate (R03531, EC 3.6.1.66). Catalysed by XTP/dITP diphosphohydrolase: AMC79_CH00402.
2'-Deoxyinosine 5'-phosphate => Deoxyinosine. 2'-Deoxyinosine 5'-phosphate + H2O <=> Deoxyinosine + Orthophosphate (R12958, EC 3.1.3.5, 3.1.3.89). Catalysed by 5'/3'-nucleotidase: surE-1, surE-2; 5'-nucleotidase: AMC79_CH01429; 5'-nucleotidase / UDP-sugar diphosphatase: AMC79_CH03732.
Deoxyinosine <=> Hypoxanthine. Deoxyinosine + Orthophosphate <=> Hypoxanthine + 2-Deoxy-D-ribose 1-phosphate (R02748, EC 2.4.2.1). Catalysed by purine-nucleoside phosphorylase: deoD.
IDP <=> ITP. ATP + IDP <=> ADP + ITP (R00722, EC 2.7.4.6). Catalysed by nucleoside-diphosphate kinase: ndk.
dAMP <=> dADP. ATP + dAMP <=> ADP + dADP (R01547, EC 2.7.4.3). Catalysed by adenylate kinase: adk.
dAMP => Deoxyadenosine. dAMP + H2O <=> Deoxyadenosine + Orthophosphate (R02088, EC 3.1.3.5, 3.1.3.89). Catalysed by 5'/3'-nucleotidase: surE-1, surE-2; 5'-nucleotidase: AMC79_CH01429; 5'-nucleotidase / UDP-sugar diphosphatase: AMC79_CH03732.
Deoxyadenosine => Deoxyinosine. Deoxyadenosine + H2O <=> Deoxyinosine + Ammonia (R02556, EC 3.5.4.4). Catalysed by adenosine deaminase: AMC79_CH00247.
Deoxyadenosine <=> Adenine. Deoxyadenosine + Orthophosphate <=> Adenine + 2-Deoxy-D-ribose 1-phosphate (R02557, EC 2.4.2.1). Catalysed by purine-nucleoside phosphorylase: deoD.

Name of this pathway: Nucleotide metabolism - Rhizobium phaseoli
KEGG pathway rpha01232
Class: Pathway map

Modules complete in this genome
Adenine ribonucleotide biosynthesis, IMP => ADP,ATP (M00049)
Guanine ribonucleotide biosynthesis, IMP => GDP,GTP (M00050)
Pyrimidine ribonucleotide biosynthesis, UMP => UDP/UTP,CDP/CTP (M00052)
Deoxyribonucleotide biosynthesis, ADP/GDP/CDP/UDP => dATP/dGTP/dCTP/dUTP (M00053)
Pyrimidine deoxyribonucleotide biosynthesis, UDP => dTTP (M00938)
Guanine ribonucleotide degradation, GMP => Urate (M00959)
Adenine ribonucleotide degradation, AMP => Urate (M00958)
